Methionine Biosynthesis (PW415093)

Organism: Escherichia coli HS
Category: Metabolic
Propagated by homology from PW000814

Description:
This pathway shows the biosynthesis of methionine, which is an energy-costly process. Lysine biosynthesis produces L-Aspartate-semialdehyde, which later on is catalyzed to L-homoserine by bifunctional aspartokinase (also named homoserine dehydrogenase) 1 and 2. Homoserine is then activated by O-succinylation to form O-succinyl-L-homoserine via homoserine O-succinyltransferase (metA). Combining with L-cysteine, O-succinyl-L-homoserine form L-cystathionine and succinic acid by cystathionine gamma-synthase (metB). Cleavage of L-cystathionine by cystathionine beta-lyase (metC) or Protein MalY(as ) generates two small molecules: homocysteine and 2-aminoprop-2-enoate. Methionine synthase(MetH) or 5-methyltetrahydropteroyltriglutamate--homocysteine methyltransferase(MetE) will catalyzehomocysteine to form the final product: methionine. In E.coli, MetH can only function with existence of cobalamin (Vitamin B12), which can be available in the guy; without cobalamin, MetE will not be repressed so that it will catalyze the methionine. Methionine can be transported out of cell (into periplasmic space) by leucine efflux transporter.